# Cardiolipin Biosynthesis CL(8:0/15:0/i-17:0/18:0) (SMP0678327)

Organism: Rattus norvegicus
Category: Metabolite Pathway / Metabolic
Propagated by homology from SMP0231896

## Description
Cardiolipin (CL) is an important component of the inner mitochondrial membrane where it constitutes about 20% of the total lipid composition. It is essential for the optimal function of numerous enzymes that are involved in mitochondrial energy metabolism (Wikipedia). Cardiolipin biosynthesis occurs mainly in the mitochondria, but there also exists an alternative synthesis route for CDP-diacylglycerol that takes place in the endoplasmic reticulum. This second route may supplement this pathway. All membrane-localized enzymes are coloured dark green in the image. First, dihydroxyacetone phosphate (or glycerone phosphate) from glycolysis is used by the cytosolic enzyme glycerol-3-phosphate dehydrogenase [NAD(+)] to synthesize sn-glycerol 3-phosphate. Second, the mitochondrial outer membrane enzyme glycerol-3-phosphate acyltransferase esterifies an acyl-group to the sn-1 position of sn-glycerol 3-phosphate to form 1-acyl-sn-glycerol 3-phosphate (lysophosphatidic acid or LPA). Third, the enzyme 1-acyl-sn-glycerol-3-phosphate acyltransferase converts LPA into phosphatidic acid (PA or 1,2-diacyl-sn-glycerol 3-phosphate) by esterifying an acyl-group to the sn-2 position of the glycerol backbone. PA is then transferred to the inner mitochondrial membrane to continue cardiolipin synthesis. Fourth, magnesium-dependent phosphatidate cytidylyltransferase catalyzes the conversion of PA into CDP-diacylglycerol. Fifth, CDP-diacylglycerol--glycerol-3-phosphate 3-phosphatidyltransferase synthesizes phosphatidylglycerophosphate (PGP). Sixth, phosphatidylglycerophosphatase and protein-tyrosine phosphatase dephosphorylates PGP to form phosphatidylglycerol (PG). Last, cardiolipin synthase catalyzes the synthesis of cardiolipin by transferring a phosphatidyl group from a second CDP-diacylglycerol to PG. It requires a divalent metal cation cofactor.

## References
PMID 15057822, PMID 22673903, PMID 15489334, PMID 15632090